Phosphonate and phosphinate metabolism in an organism or community that the file does not name
Subsystem of P2_C4 (Mvgnu/glyclact), a genome-scale metabolic model of an organism or community that the file does not name. It holds 3 reactions and 1 gene.
The model file names no subsystems; reactions are grouped by the subsystem or pathway that their identifiers have in BiGG, VMH, KEGG or MetaCyc, so a group may be only a fragment of its pathway.

1. 2 aminoethylphosphonate pyruvate transaminase (AEPTA)
   2-Aminoethylphosphonate + Pyruvate <=> L-Alanine + Phosphonoacetaldehyde + H+  (cytosol)

2. Phosphonoaldehyde dehydrogenase   NADH (PALDO2)
   NADH + O2 + Phosphonoacetaldehyde <=> H2O + NAD+ + Phosphonoacetate  (cytosol)

3. Phosphonoacetate hydrolase (PHNACH)
   H2O + Phosphonoacetate => Acetate + Phosphate  (cytosol)
   Genes: FAMNLECB_04224